Pathway: Polyketide sugar unit biosynthesis - Winogradskyella sp. J14-2
KEGG pathway wij00523
Organism: Winogradskyella sp. J14-2 (Prokaryotes > Bacteria > Bacteroidota > Winogradskyella)
Derived from the reference map by orthology, which does not show that the pathway is active here.
Class: Metabolism > Metabolism of terpenoids and polyketides

[dTDP-L-Rha biosynthesis, Glc-1P => dTDP-L-Rha (module M00793, complete in this genome)]
1. D-Glucose 1-phosphate => dTDP-glucose. dTTP + D-Glucose 1-phosphate <=> Diphosphate + dTDP-glucose (R02328, EC 2.7.7.24). Catalysed by glucose-1-phosphate thymidylyltransferase: BWZ20_09225, BWZ20_09500.
2. dTDP-glucose => dTDP-4-oxo-6-deoxy-D-glucose. dTDP-glucose <=> dTDP-4-oxo-6-deoxy-D-glucose + H2O (R06513, EC 4.2.1.46). Catalysed by dTDP-glucose 4,6-dehydratase: BWZ20_09220.
3. dTDP-4-oxo-6-deoxy-D-glucose <=> dTDP-4-dehydro-beta-L-rhamnose (R06514, EC 5.1.3.13). Catalysed by dTDP-4-dehydrorhamnose 3,5-epimerase: BWZ20_09230.
4. dTDP-4-dehydro-beta-L-rhamnose => dTDP-L-rhamnose. dTDP-L-rhamnose + NADP+ <=> dTDP-4-dehydro-beta-L-rhamnose + NADPH + H+ (R02777, EC 1.1.1.133). Catalysed by dTDP-4-dehydrorhamnose reductase: BWZ20_09235.

[Compounds on the reference map, across all species]
D-Glucose 1-phosphate; dTDP-4-dehydro-beta-L-rhamnose; dTDP-glucose; dTDP-6-deoxy-beta-L-talose; dTDP-L-rhamnose; dTDP-4-amino-4,6-dideoxy-D-glucose; dTDP-D-glucuronate; dTDP-3,4-dioxo-2,6-dideoxy-D-glucose; dTDP-D-fucose; dTDP-4-dimethylamino-4,6-dideoxy-5-C-methyl-D-allose; dTDP-4-oxo-5-C-methyl-L-rhamnose; dTDP-4-amino-4,6-dideoxy-5-C-methyl-D-allose; dTDP-4-oxo-6-deoxy-D-glucose; dTDP-3-oxo-6-deoxy-D-glucose; dTDP-3-oxo-4,6-dideoxy-D-glucose; dTDP-3-amino-3,4,6-trideoxy-D-glucose; dTDP-D-desosamine; dTDP-6-deoxy-D-allose; dTDP-3-methyl-4-oxo-2,6-dideoxy-L-allose; dTDP-L-mycarose; Maltol; dTDP-L-megosamine; dTDP-L-olivose; dTDP-L-oleandrose; dTDP-4-oxo-2,6-dideoxy-D-glucose; dTDP-3-amino-3,6-dideoxy-D-glucose; dTDP-4-oxo-6-deoxy-D-allose; dTDP-4-oxo-2,6-dideoxy-L-mannose; dTDP-4-oxo-2,6-dideoxy-D-allose; dTDP-D-mycaminose; dTDP-3-amino-2,3,6-trideoxy-4-keto-D-glucose; dTDP-5-dimethyl-L-lyxose; dTDP-3-oxo-2,6-dideoxy-D-glucose; dTDP-2,6-dideoxy-D-kanosamine; dTDP-D-angolosamine; dTDP-4-oxo-2,3,6-trideoxy-D-glucose; dTDP-4-amino-2,3,4,6-tetradeoxy-D-glucose; dTDP-D-forosamine; dTDP-3-methyl-4-oxo-2,6-dideoxy-D-glucose; dTDP-3-amino-3,6-dideoxy-alpha-D-galactopyranose; dTDP-3-dimethylamino-3,6-dideoxy-alpha-D-galactopyranose; dTDP-3-dehydro-6-deoxy-alpha-D-galactopyranose; dTDP-3-acetamido-3,6-dideoxy-alpha-D-galactopyranose; dTDP-alpha-D-fucofuranose; dTDP-3-O-methyl-4-oxo-2,6-dideoxy-L-mannose; dTDP-3-N,N-dimethylamino-2,3,6-trideoxy-4-keto-D-glucose; dTDP-3-N,N-dimethylamino-4-oxo-2,3,6-trideoxy-L-allose; dTDP-4-hydroxyamino-4,6-dideoxy-alpha-D-glucose; dTDP-4-deoxy-4-thio-alpha-D-digitoxose; dTDP-3-O-methyl-beta-L-rhamnose; dTDP-4-oxo-alpha-D-xylose; dTDP-4-oxo-2-deoxy-alpha-D-pentos-2-ene; dTDP-4-oxo-2-deoxy-beta-L-xylose; dTDP-4-amino-2,4-dideoxy-beta-L-xylose; dTDP-4-methylamino-2,4-dideoxy-beta-L-xylose; dTDP-4-ethylamino-3-O-methyl-2,4-dideoxy-L-threo-pentopyranose; dTDP-3-methyl-4-oxo-alpha-D-ribopyranose; dTDP-madurosamine

[Modules complete in this genome]
- dTDP-L-Rha biosynthesis, Glc-1P => dTDP-L-Rha (M00793)

[Related pathways]
- Novobiocin biosynthesis; Amino sugar and nucleotide sugar metabolism; Streptomycin biosynthesis
